Glycerophospholipid metabolism in Enterococcus faecium VAN 219
Subsystem of AGORA2 Enterococcus faecium VAN 219, a genome-scale metabolic model of Enterococcus faecium VAN 219, version 2.01. It holds 112 reactions and 22 genes.

1. 14-methyl-hexa-decanoyl-ACP[acyl-carrier-protein] transferase (AIHPDCOATA), EC 2.3.1.180
   14-methyl-hexa-decanoyl-ACP + CoA <=> acyl carrier protein + fa12coa,Anteiso-C17:0 CoA Anteisoheptadecanoyl-CoA  (cytosol)
   Genes: SKQ_RS04595 or SKQ_RS14805

2. 2-methylbutanoyl-CoA[acyl-carrier-protein] transferase (2MBCOATA), EC 2.3.1.180
   2-methylbutanoyl-CoA(4-) + acyl carrier protein <=> 2-methylbutanoyl-ACP,2-methylbutyryl-ACP + CoA  (cytosol)
   Genes: SKQ_RS04595 or SKQ_RS14805

3. 12-methyl-tetra-decanoyl-ACP[acyl-carrier-protein] transferase (AIPDCOATA), EC 2.3.1.180
   12-methyl-tetra-decanoyl-ACP + CoA <=> acyl carrier protein + fa4coa,Anteiso-C15:0 CoA Anteisopentadecanoyl-CoA  (cytosol)
   Genes: SKQ_RS14805 or SKQ_RS04595

4. 2-methylpropionyl-CoA[acyl-carrier-protein] transferase (IBCOATA), EC 2.3.1.180
   acyl carrier protein + isobutyryl-CoA(4-) <=> 2-methylpropionyl-ACP,isobutyryl-ACP + CoA  (cytosol)
   Genes: SKQ_RS14805 or SKQ_RS04595

5. 14-methyl-pentadecanoyl-ACP[acyl-carrier-protein] transferase (IHDCOATA), EC 2.3.1.180
   14-methyl-pentadecanoyl-ACP + CoA <=> acyl carrier protein + fa6coa,Iso-C16:0 CoA Isohexadecanoyl-CoA  (cytosol)
   Genes: SKQ_RS14805 or SKQ_RS04595

6. 15-methyl-hexa-decanoyl-ACP[acyl-carrier-protein] transferase (IHPDCOATA), EC 2.3.1.180
   15-methyl-hexa-decanoyl-ACP + CoA <=> acyl carrier protein + fa11coa, Iso-C17:0 CoA Isoheptadecanoyl-CoA  (cytosol)
   Genes: SKQ_RS14805 or SKQ_RS04595

7. 13-methyl-tetra-decanoyl-ACP[acyl-carrier-protein] transferase (IPDCOATA), EC 2.3.1.180
   13-methyl-tetra-decanoyl-ACP + CoA <=> acyl carrier protein + fa3coa,Iso-C15:0 CoA Isopentadecanoyl-CoA  (cytosol)
   Genes: SKQ_RS14805 or SKQ_RS04595

8. 12-methyl-tridecanoyl-ACP[acyl-carrier-protein] transferase (ITDCOATA), EC 2.3.1.180
   12-methyl-tridecanoyl-ACP + CoA <=> acyl carrier protein + fa1coa,Iso-C14:0 CoA Isotetradecanoyl-CoA  (cytosol)
   Genes: SKQ_RS14805 or SKQ_RS04595

9. 3-methylbutanoyl-CoA[acyl-carrier-protein] transferase (IVCOATA), EC 2.3.1.180
   acyl carrier protein + Isovaleryl-CoA <=> 3-methylbutanoyl-ACP,isovaleryl-ACP + CoA  (cytosol)
   Genes: SKQ_RS04595 or SKQ_RS14805

10. hexadecanoyl-ACP[acyl-carrier-protein] transferase (PMTCOATA), EC 2.3.1.180
   CoA + Palmitoyl-ACP (n-C16:0ACP) <=> acyl carrier protein + Palmitoyl-CoA (n-C16:0CoA)  (cytosol)
   Genes: SKQ_RS04595 or SKQ_RS14805

11. stearyl-ACP[acyl-carrier-protein] transferase (STCOATA), EC 2.3.1.180
   CoA + Octadecanoyl-ACP (n-C18:0ACP) <=> acyl carrier protein + Stearoyl-CoA (n-C18:0CoA)  (cytosol)
   Genes: SKQ_RS04595 or SKQ_RS14805

12. tetradecanoyl-ACP[acyl-carrier-protein] transferase (TDCOATA), EC 2.3.1.180
   CoA + Myristoyl-ACP (n-C14:0ACP) <=> acyl carrier protein + Tetradecanoyl-CoA (n-C14:0CoA)  (cytosol)
   Genes: SKQ_RS04595 or SKQ_RS14805

13. myristoyl-1-acylglycerol-3-phosphate O-acyltransferase (ACOAAGPAT140), EC 2.3.1.51
   1-tetradecanoyl-sn-glycerol 3-phosphate + Tetradecanoyl-CoA (n-C14:0CoA) => CoA + 1,2-ditetradecanoyl-sn-glycerol 3-phosphate  (cytosol)
   Genes: SKQ_RS06035

14. CDP-diacylglycerol synthetase (n-C14:0) (DASYN140), EC 2.7.7.41
   CTP + H+ + 1,2-ditetradecanoyl-sn-glycerol 3-phosphate => CDP-1,2-ditetradecanoylglycerol + Diphosphate  (cytosol)
   Genes: SKQ_RS10800

15. Phosphatidylglycerol synthase (n-C14:0) (PGSA140), EC 2.7.8.5
   CDP-1,2-ditetradecanoylglycerol + Glycerol 3-phosphate => CMP + H+ + Phosphatidylglycerophosphate (ditetradecanoyl, n-C14:0)  (cytosol)
   Genes: SKQ_RS04770 or SKQ_RS07645

16. stearoyl-1-acylglycerol-3-phosphate O-acyltransferase (ACOAAGPAT180), EC 2.3.1.51
   1-octadecanoyl-sn-glycerol 3-phosphate + Stearoyl-CoA (n-C18:0CoA) => CoA + 1,2-dioctadecanoyl-sn-glycerol 3-phosphate  (cytosol)
   Genes: SKQ_RS06035

17. CDP-diacylglycerol synthetase (n-C18:0) (DASYN180), EC 2.7.7.41
   CTP + H+ + 1,2-dioctadecanoyl-sn-glycerol 3-phosphate => CDP-1,2-dioctadecanoylglycerol + Diphosphate  (cytosol)
   Genes: SKQ_RS10800

18. Phosphatidylglycerol synthase (n-C18:0) (PGSA180), EC 2.7.8.5
   CDP-1,2-dioctadecanoylglycerol + Glycerol 3-phosphate => CMP + H+ + Phosphatidylglycerophosphate (dioctadecanoyl, n-C18:0)  (cytosol)
   Genes: SKQ_RS07645 or SKQ_RS04770

19. phosphatidylglycerol phosphate phosphatase (n-C18:0) (PGPP180), EC 3.1.3.27
   H2O + Phosphatidylglycerophosphate (dioctadecanoyl, n-C18:0) => Phosphatidylglycerol (dioctadecanoyl, n-C18:0) + phosphate  (cytosol)

20. stearoyl-cardiolipin synthase (CLPNS180), EC 2.7.8.-
   2 Phosphatidylglycerol (dioctadecanoyl, n-C18:0) <=> cardiolipin (tetraoctadecanoyl, n-C18:0) + Glycerol  (cytosol)
   Genes: SKQ_RS14160 or SKQ_RS09700

21. myristoyl-cardiolipin synthase (CLPNS140), EC 2.7.8.-
   2 Phosphatidylglycerol (ditetradecanoyl, n-C14:0) <=> cardiolipin (tetratetradecanoyl, n-C14:0) + Glycerol  (cytosol)
   Genes: SKQ_RS14160 or SKQ_RS09700

22. palmitoyl-cardiolipin synthase (CLPNS160), EC 2.7.8.-
   2 Phosphatidylglycerol (dihexadecanoyl, n-C16:0) <=> cardiolipin (tetrahexadecanoyl, n-C16:0) + Glycerol  (cytosol)
   Genes: SKQ_RS14160 or SKQ_RS09700

23. anteisopentadecanoyl-cardiolipin synthase (CLPNSAI15), EC 2.7.8.-
   2 Phosphatidylglycerol (12-methyl-tetradecanoyl, anteiso-C15) <=> cardiolipin (12-methyl-tetradecanoyl, anteiso-C15) + Glycerol  (cytosol)
   Genes: SKQ_RS14160 or SKQ_RS09700

24. anteisoheptadecanoyl-cardiolipin synthase (CLPNSAI17), EC 2.7.8.-
   2 Phosphatidylglycerol (14-methyl-hexadecanoyl, anteiso-C17) <=> cardiolipin (14-methyl-hexadecanoyl, anteiso-C17) + Glycerol  (cytosol)
   Genes: SKQ_RS14160 or SKQ_RS09700

25. isotetradecanoyl-cardiolipin synthase (CLPNSI14), EC 2.7.8.-
   2 Phosphatidylglycerol (12-methyltridecanoyl, iso-C14) <=> cardiolipin (12-methyl-tridecanoyl, iso-C14) + Glycerol  (cytosol)
   Genes: SKQ_RS14160 or SKQ_RS09700

26. isopentadecanoyl-cardiolipin synthase (CLPNSI15), EC 2.7.8.-
   2 Phosphatidylglycerol (13-methyltetradecanoyl, iso-C15) <=> cardiolipin (13-methyl-tetradecanoyl, iso-C15) + Glycerol  (cytosol)
   Genes: SKQ_RS09700 or SKQ_RS14160

27. isohexadecanoyl-cardiolipin synthase (CLPNSI16), EC 2.7.8.-
   2 Phosphatidylglycerol (14-methylpentadecanoyl, iso-C16) <=> cardiolipin (14-methyl-pentadecanoyl, iso-C16) + Glycerol  (cytosol)
   Genes: SKQ_RS09700 or SKQ_RS14160

28. isoheptadecanoyl-cardiolipin synthase (CLPNSI17), EC 2.7.8.-
   2 Phosphatidylglycerol (15-methyl-hexadecanoyl, iso-C17) <=> cardiolipin (15-methyl-hexadecanoyl, iso-C17) + Glycerol  (cytosol)
   Genes: SKQ_RS14160 or SKQ_RS09700

29. Glycerol dehydrogenase (GLYCDx), EC 1.1.1.6
   Glycerol + NAD+ => glycerone + H+ + NADH  (cytosol)
   Genes: SKQ_RS06790 or SKQ_RS12135

30. Glycerol Kinase (GLYK), EC 2.7.1.30
   ATP + Glycerol => ADP + Glycerol 3-phosphate + H+  (cytosol)
   Genes: SKQ_RS04750

31. glycerol-3-phosphate acyltransferase (C12:0) (G3PAT120), EC 2.3.1.15
   Dodecanoyl-ACP (n-C12:0ACP) + Glycerol 3-phosphate => 1-acyl-sn-glycerol 3-phosphate(2-) + acyl carrier protein  (cytosol)
   Genes: SKQ_RS03700 and SKQ_RS13815

32. 1-tetradecanoyl-sn-glycerol 3-phosphate O-acyltransferase (n-C12:0) (AGPAT120), EC 2.3.1.51
   1-acyl-sn-glycerol 3-phosphate(2-) + Dodecanoyl-ACP (n-C12:0ACP) => acyl carrier protein + 1,2-didodecanoyl-sn-glycerol 3-phosphate  (cytosol)
   Genes: SKQ_RS06035

33. CDP-diacylglycerol synthetase (n-C12:0) (DASYN120), EC 2.7.7.41
   CTP + H+ + 1,2-didodecanoyl-sn-glycerol 3-phosphate => CDP-1,2-didodecanoylglycerol + Diphosphate  (cytosol)
   Genes: SKQ_RS10800

34. Phosphatidylglycerol synthase (n-C12:0) (PGSA120), EC 2.7.8.5
   CDP-1,2-didodecanoylglycerol + Glycerol 3-phosphate => CMP + H+ + Phosphatidylglycerophosphate (didodecanoyl, n-C12:0)  (cytosol)
   Genes: SKQ_RS04770 or SKQ_RS07645

35. glycerol-3-phosphate acyltransferase (C14:0) (G3PAT140), EC 2.3.1.15
   Glycerol 3-phosphate + Myristoyl-ACP (n-C14:0ACP) => 1-tetradecanoyl-sn-glycerol 3-phosphate + acyl carrier protein  (cytosol)
   Genes: SKQ_RS13815 and SKQ_RS03700

36. 1-tetradecanoyl-sn-glycerol 3-phosphate O-acyltransferase (n-C14:0) (AGPAT140), EC 2.3.1.51
   1-tetradecanoyl-sn-glycerol 3-phosphate + Myristoyl-ACP (n-C14:0ACP) => acyl carrier protein + 1,2-ditetradecanoyl-sn-glycerol 3-phosphate  (cytosol)
   Genes: SKQ_RS06035

37. glycerol-3-phosphate acyltransferase (C14:1) (G3PAT141), EC 2.3.1.15
   Glycerol 3-phosphate + cis-tetradec-7-enoyl-[acyl-carrier protein] (n-C14:1) => 1-tetradec-7-enoyl-sn-glycerol 3-phosphate + acyl carrier protein  (cytosol)
   Genes: SKQ_RS03700 and SKQ_RS13815

38. 1-tetradec-7-enoyl-sn-glycerol 3-phosphate O-acyltransferase (n-C14:1) (AGPAT141), EC 2.3.1.51
   1-tetradec-7-enoyl-sn-glycerol 3-phosphate + cis-tetradec-7-enoyl-[acyl-carrier protein] (n-C14:1) => acyl carrier protein + 1,2-ditetradec-7-enoyl-sn-glycerol 3-phosphate  (cytosol)
   Genes: SKQ_RS06035

39. CDP-diacylglycerol synthetase (n-C14:1) (DASYN141), EC 2.7.7.41
   CTP + H+ + 1,2-ditetradec-7-enoyl-sn-glycerol 3-phosphate => CDP-1,2-ditetradec-7-enoylglycerol + Diphosphate  (cytosol)
   Genes: SKQ_RS10800

40. Phosphatidylglycerol synthase (n-C14:1) (PGSA141), EC 2.7.8.5
   CDP-1,2-ditetradec-7-enoylglycerol + Glycerol 3-phosphate => CMP + H+ + Phosphatidylglycerophosphate (ditetradec-7-enoyl, n-C14:1)  (cytosol)
   Genes: SKQ_RS07645 or SKQ_RS04770

41. glycerol-3-phosphate acyltransferase (C16:0) (G3PAT160), EC 2.3.1.15
   Glycerol 3-phosphate + Palmitoyl-ACP (n-C16:0ACP) => 1-hexadecanoyl-sn-glycerol 3-phosphate + acyl carrier protein  (cytosol)
   Genes: SKQ_RS13815 and SKQ_RS03700

42. palmitoyl-1-acylglycerol-3-phosphate O-acyltransferase (ACOAAGPAT160), EC 2.3.1.51
   1-hexadecanoyl-sn-glycerol 3-phosphate + Palmitoyl-CoA (n-C16:0CoA) => CoA + 1,2-dihexadecanoyl-sn-glycerol 3-phosphate  (cytosol)
   Genes: SKQ_RS06035

43. CDP-diacylglycerol synthetase (n-C16:0) (DASYN160), EC 2.7.7.41
   CTP + H+ + 1,2-dihexadecanoyl-sn-glycerol 3-phosphate => CDP-1,2-dihexadecanoylglycerol + Diphosphate  (cytosol)
   Genes: SKQ_RS10800

44. Phosphatidylglycerol synthase (n-C16:0) (PGSA160), EC 2.7.8.5
   CDP-1,2-dihexadecanoylglycerol + Glycerol 3-phosphate => CMP + H+ + Phosphatidylglycerophosphate (dihexadecanoyl, n-C16:0)  (cytosol)
   Genes: SKQ_RS04770 or SKQ_RS07645

45. 1-hexadecanoyl-sn-glycerol 3-phosphate O-acyltransferase (n-C16:0) (AGPAT160), EC 2.3.1.51
   1-hexadecanoyl-sn-glycerol 3-phosphate + Palmitoyl-ACP (n-C16:0ACP) => acyl carrier protein + 1,2-dihexadecanoyl-sn-glycerol 3-phosphate  (cytosol)
   Genes: SKQ_RS06035

46. glycerol-3-phosphate acyltransferase (C16:1) (G3PAT161), EC 2.3.1.15
   Glycerol 3-phosphate + cis-hexadec-9-enoyl-[acyl-carrier protein] (n-C16:1) => 1-hexadec-9-enoyl-sn-glycerol 3-phosphate + acyl carrier protein  (cytosol)
   Genes: SKQ_RS03700 and SKQ_RS13815

47. 1-hexadec-7-enoyl-sn-glycerol 3-phosphate O-acyltransferase (n-C16:1) (AGPAT161), EC 2.3.1.51
   1-hexadec-9-enoyl-sn-glycerol 3-phosphate + cis-hexadec-9-enoyl-[acyl-carrier protein] (n-C16:1) => acyl carrier protein + 1,2-dihexadec-9-enoyl-sn-glycerol 3-phosphate  (cytosol)
   Genes: SKQ_RS06035

48. CDP-diacylglycerol synthetase (n-C16:1) (DASYN161), EC 2.7.7.41
   CTP + H+ + 1,2-dihexadec-9-enoyl-sn-glycerol 3-phosphate => CDP-1,2-dihexadec-9-enoylglycerol + Diphosphate  (cytosol)
   Genes: SKQ_RS10800

49. Phosphatidylglycerol synthase (n-C16:1) (PGSA161), EC 2.7.8.5
   CDP-1,2-dihexadec-9-enoylglycerol + Glycerol 3-phosphate => CMP + H+ + Phosphatidylglycerophosphate (dihexadec-9-enoyl, n-C16:1)  (cytosol)
   Genes: SKQ_RS04770 or SKQ_RS07645

50. glycerol-3-phosphate acyltransferase (C18:0) (G3PAT180), EC 2.3.1.15
   Glycerol 3-phosphate + Octadecanoyl-ACP (n-C18:0ACP) => 1-octadecanoyl-sn-glycerol 3-phosphate + acyl carrier protein  (cytosol)
   Genes: SKQ_RS13815 and SKQ_RS03700

51. 1-octadecanoyl-sn-glycerol 3-phosphate O-acyltransferase (n-C18:0) (AGPAT180), EC 2.3.1.51
   1-octadecanoyl-sn-glycerol 3-phosphate + Octadecanoyl-ACP (n-C18:0ACP) => acyl carrier protein + 1,2-dioctadecanoyl-sn-glycerol 3-phosphate  (cytosol)
   Genes: SKQ_RS06035

52. glycerol-3-phosphate acyltransferase (C18:1) (G3PAT181), EC 2.3.1.15
   Glycerol 3-phosphate + cis-octadec-11-enoyl-[acyl-carrier protein] (n-C18:1) => 1-octadec-11-enoyl-sn-glycerol 3-phosphate + acyl carrier protein  (cytosol)
   Genes: SKQ_RS13815 and SKQ_RS03700

53. 1-octadec-7-enoyl-sn-glycerol 3-phosphate O-acyltransferase (n-C18:1) (AGPAT181), EC 2.3.1.51
   1-octadec-11-enoyl-sn-glycerol 3-phosphate + cis-octadec-11-enoyl-[acyl-carrier protein] (n-C18:1) => acyl carrier protein + 1,2-dioctadec-11-enoyl-sn-glycerol 3-phosphate  (cytosol)
   Genes: SKQ_RS06035

54. CDP-diacylglycerol synthetase (n-C18:1) (DASYN181), EC 2.7.7.41
   CTP + H+ + 1,2-dioctadec-11-enoyl-sn-glycerol 3-phosphate => CDP-1,2-dioctadec-11-enoylglycerol + Diphosphate  (cytosol)
   Genes: SKQ_RS10800

55. Phosphatidylglycerol synthase (n-C18:1) (PGSA181), EC 2.7.8.5
   CDP-1,2-dioctadec-11-enoylglycerol + Glycerol 3-phosphate => CMP + H+ + Phosphatidylglycerophosphate (dioctadec-11-enoyl, n-C18:1)  (cytosol)
   Genes: SKQ_RS04770 or SKQ_RS07645

56. anteisopentadecanoyl-glycerol-3-phosphate O-acyltransferase (G3PATAI15), EC 2.3.1.15
   fa4coa,Anteiso-C15:0 CoA Anteisopentadecanoyl-CoA + Glycerol 3-phosphate + H+ => 1-anteisopentadecanoyl-sn-glycerol 3-phosphate (12-methyl-tetradecanoyl, anteiso-C15) + CoA  (cytosol)
   Genes: SKQ_RS03700 and SKQ_RS13815

57. anteisopentadecanoyl-1-acylglycerol-3-phosphate O-acyltransferase (ACOAAGPATAI15), EC 2.3.1.51
   1-anteisopentadecanoyl-sn-glycerol 3-phosphate (12-methyl-tetradecanoyl, anteiso-C15) + fa4coa,Anteiso-C15:0 CoA Anteisopentadecanoyl-CoA => CoA + H+ + 1,2-dianteisopentadecanoyl-sn-glycerol 3-phosphate (12-methyl-tetradecanoyl, anteiso-C15)  (cytosol)
   Genes: SKQ_RS06035

58. anteisopentadecanoyl-phosphatidate cytidylyltransferase (DASYNAI15), EC 2.7.7.41
   CTP + H+ + 1,2-dianteisopentadecanoyl-sn-glycerol 3-phosphate (12-methyl-tetradecanoyl, anteiso-C15) => CDP-1,2-dianteisopentadecanoylglycerol (12-methyl-tetradecanoyl, anteiso-C15) + Diphosphate  (cytosol)
   Genes: SKQ_RS10800

59. anteisopentadecanoyl-CDPdiacylglycerolsn-glycerol-3-phosphate 3-phosphatidyltransferase (PGSAAI15), EC 2.7.8.5
   CDP-1,2-dianteisopentadecanoylglycerol (12-methyl-tetradecanoyl, anteiso-C15) + Glycerol 3-phosphate => CMP + H+ + Phosphatidylglycerophosphate (12-methyl-tetradecanoyl, anteiso-C15)  (cytosol)
   Genes: SKQ_RS07645 or SKQ_RS04770

60. anteisoheptadecanoyl-glycerol-3-phosphate O-acyltransferase (G3PATAI17), EC 2.3.1.15
   fa12coa,Anteiso-C17:0 CoA Anteisoheptadecanoyl-CoA + Glycerol 3-phosphate => 1-anteisoheptadecanoyl-sn-glycerol 3-phosphate (14-methyl-hexadecanoyl, anteiso-C17) + CoA  (cytosol)
   Genes: SKQ_RS13815 and SKQ_RS03700

61. anteisoheptadecanoyl-1-acylglycerol-3-phosphate O-acyltransferase (ACOAAGPATAI17), EC 2.3.1.51
   1-anteisoheptadecanoyl-sn-glycerol 3-phosphate (14-methyl-hexadecanoyl, anteiso-C17) + fa12coa,Anteiso-C17:0 CoA Anteisoheptadecanoyl-CoA => CoA + 1,2-dianteisoheptadecanoyl-sn-glycerol 3-phosphate (14-methyl-hexadecanoyl, anteiso-C17)  (cytosol)
   Genes: SKQ_RS06035

62. anteisoheptadecanoyl-phosphatidate cytidylyltransferase (DASYNAI17), EC 2.7.7.41
   CTP + H+ + 1,2-dianteisoheptadecanoyl-sn-glycerol 3-phosphate (14-methyl-hexadecanoyl, anteiso-C17) => CDP-1,2-dianteisoheptadecanoylglycerol (14-methyl-hexadecanoyl, anteiso-C17) + Diphosphate  (cytosol)
   Genes: SKQ_RS10800

63. anteisoheptadecanoyl-CDPdiacylglycerolsn-glycerol-3-phosphate 3-phosphatidyltransferase (PGSAAI17), EC 2.7.8.5
   CDP-1,2-dianteisoheptadecanoylglycerol (14-methyl-hexadecanoyl, anteiso-C17) + Glycerol 3-phosphate => CMP + H+ + Phosphatidylglycerophosphate (14-methyl-hexadecanoyl, anteiso-C17)  (cytosol)
   Genes: SKQ_RS04770 or SKQ_RS07645

64. anteisoheptadecanoyl-Phosphatidylglycerophosphate phosphohydrolase (PGPPAI17), EC 3.1.3.27
   H2O + Phosphatidylglycerophosphate (14-methyl-hexadecanoyl, anteiso-C17) => Phosphatidylglycerol (14-methyl-hexadecanoyl, anteiso-C17) + phosphate  (cytosol)

65. anteisoheptadecanoyl-CDPdiacylglycerol-serine O-phosphatidyltransferase (PSSAAI17), EC 2.7.8.8
   CDP-1,2-dianteisoheptadecanoylglycerol (14-methyl-hexadecanoyl, anteiso-C17) + L-serine => CMP + H+ + Phosphatidylserine (14-methyl-hexadecanoyl, anteiso-C17)  (cytosol)

66. anteisoheptadecanoyl-phosphatidylserine decarboxylase (PSDAI17), EC 4.1.1.65
   H+ + Phosphatidylserine (14-methyl-hexadecanoyl, anteiso-C17) => CO2 + Phosphatidylethanolamine (14-methyl-hexadecanoyl, anteiso-C17)  (cytosol)

67. anteisoheptadecanoyl-phosphatidic acid phosphatase (PAAI17P), EC 3.1.3.4
   H2O + 1,2-dianteisoheptadecanoyl-sn-glycerol 3-phosphate (14-methyl-hexadecanoyl, anteiso-C17) => 1,2-Dianteisoheptadecanoyl-sn-glycerol + phosphate  (cytosol)

68. anteisoheptadecanoyl-UDP-glucosyltransferase (monoglucosyl) (AIHDUDPMG)
   1,2-Dianteisoheptadecanoyl-sn-glycerol + UDPglucose <=> H+ + Monoglucosyl-1,2 dianteisoheptadecanoylglycerol + UDP  (cytosol)

69. anteisoheptadecanoyl-UDP-glucosyltransferase (diglucosyl) (AIHDUPDG)
   Monoglucosyl-1,2 dianteisoheptadecanoylglycerol + UDPglucose <=> Diglucosyl-1,2 dianteisoheptadecanoylglycerol + H+ + UDP  (cytosol)

70. anteisoheptadecanoyl-Diacylglycerol kinase (IAHDGK), EC 2.7.1.107
   1,2-Dianteisoheptadecanoyl-sn-glycerol + ATP => ADP + H+ + 1,2-dianteisoheptadecanoyl-sn-glycerol 3-phosphate (14-methyl-hexadecanoyl, anteiso-C17)  (cytosol)
   Genes: SKQ_RS09915

71. isotetradecanoyl-glycerol-3-phosphate O-acyltransferase (G3PATI14), EC 2.3.1.15
   Glycerol 3-phosphate + H+ + fa1coa,Iso-C14:0 CoA Isotetradecanoyl-CoA => 1-isotetradecanoyl-sn-glycerol 3-phosphate (12-methyl-tridecanoyl, iso-C14) + CoA  (cytosol)
   Genes: SKQ_RS13815 and SKQ_RS03700

72. isotetradecanoyl-1-acylglycerol-3-phosphate O-acyltransferase (ACOAAGPATI14), EC 2.3.1.51
   1-isotetradecanoyl-sn-glycerol 3-phosphate (12-methyl-tridecanoyl, iso-C14) + fa1coa,Iso-C14:0 CoA Isotetradecanoyl-CoA => CoA + H+ + 1,2-diisotetradecanoyl-sn-glycerol 3-phosphate (12-methyl-tridecanoyl, iso-C14)  (cytosol)
   Genes: SKQ_RS06035

73. isotetradecanoyl-phosphatidate cytidylyltransferase (DASYNI14), EC 2.7.7.41
   CTP + H+ + 1,2-diisotetradecanoyl-sn-glycerol 3-phosphate (12-methyl-tridecanoyl, iso-C14) => CDP-1,2-diisotetradecanoylglycerol (12-methyl-tridecanoyl, iso-C14) + Diphosphate  (cytosol)
   Genes: SKQ_RS10800

74. isotetradecanoyl-CDPdiacylglycerolsn-glycerol-3-phosphate 3-phosphatidyltransferase (PGSAI14), EC 2.7.8.5
   CDP-1,2-diisotetradecanoylglycerol (12-methyl-tridecanoyl, iso-C14) + Glycerol 3-phosphate => CMP + H+ + Phosphatidylglycerophosphate (12-methyltridecanoyl, iso-C14)  (cytosol)
   Genes: SKQ_RS04770 or SKQ_RS07645

75. isopentadecanoyl-glycerol-3-phosphate O-acyltransferase (G3PATI15), EC 2.3.1.15
   Glycerol 3-phosphate + H+ + fa3coa,Iso-C15:0 CoA Isopentadecanoyl-CoA => 1-isopentadecanoyl-sn-glycerol 3-phosphate (13-methyl-tetradecanoyl, iso-C15) + CoA  (cytosol)
   Genes: SKQ_RS13815 and SKQ_RS03700

76. isopentadecanoyl-1-acylglycerol-3-phosphate O-acyltransferase (ACOAAGPATI15), EC 2.3.1.51
   1-isopentadecanoyl-sn-glycerol 3-phosphate (13-methyl-tetradecanoyl, iso-C15) + fa3coa,Iso-C15:0 CoA Isopentadecanoyl-CoA => CoA + H+ + 1,2-diisopentadecanoyl-sn-glycerol 3-phosphate (13-methyl-tetradecanoyl, iso-C15)  (cytosol)
   Genes: SKQ_RS06035

77. isopentadecanoyl-phosphatidate cytidylyltransferase (DASYNI15), EC 2.7.7.41
   CTP + H+ + 1,2-diisopentadecanoyl-sn-glycerol 3-phosphate (13-methyl-tetradecanoyl, iso-C15) => CDP-1,2-diisopentadecanoylglycerol (13-methyl-tetradecanoyl, iso-C15) + Diphosphate  (cytosol)
   Genes: SKQ_RS10800

78. isopentadecanoyl-CDPdiacylglycerolsn-glycerol-3-phosphate 3-phosphatidyltransferase (PGSAI15), EC 2.7.8.5
   CDP-1,2-diisopentadecanoylglycerol (13-methyl-tetradecanoyl, iso-C15) + Glycerol 3-phosphate => CMP + H+ + Phosphatidylglycerophosphate (13-methyltetradecanoyl, iso-C15)  (cytosol)
   Genes: SKQ_RS07645 or SKQ_RS04770

79. isohexadecanoyl-glycerol-3-phosphate O-acyltransferase (G3PATI16), EC 2.3.1.15
   Glycerol 3-phosphate + H+ + fa6coa,Iso-C16:0 CoA Isohexadecanoyl-CoA => 1-isohexadecanoyl-sn-glycerol 3-phosphate (14-methyl-pentadecanoyl, iso-C16) + CoA  (cytosol)
   Genes: SKQ_RS03700 and SKQ_RS13815

80. isohexadecanoyl-1-acylglycerol-3-phosphate O-acyltransferase (ACOAAGPATI16), EC 2.3.1.51
   1-isohexadecanoyl-sn-glycerol 3-phosphate (14-methyl-pentadecanoyl, iso-C16) + fa6coa,Iso-C16:0 CoA Isohexadecanoyl-CoA => CoA + H+ + 1,2-diisohexadecanoyl-sn-glycerol 3-phosphate (14-methyl-pentadecanoyl, iso-C16)  (cytosol)
   Genes: SKQ_RS06035

81. isohexadecanoyl-phosphatidate cytidylyltransferase (DASYNI16), EC 2.7.7.41
   CTP + H+ + 1,2-diisohexadecanoyl-sn-glycerol 3-phosphate (14-methyl-pentadecanoyl, iso-C16) => CDP-1,2-diisohexadecanoylglycerol (14-methyl-pentadecanoyl, iso-C16) + Diphosphate  (cytosol)
   Genes: SKQ_RS10800

82. isohexadecanoyl-CDPdiacylglycerolsn-glycerol-3-phosphate 3-phosphatidyltransferase (PGSAI16), EC 2.7.8.5
   CDP-1,2-diisohexadecanoylglycerol (14-methyl-pentadecanoyl, iso-C16) + Glycerol 3-phosphate => CMP + H+ + Phosphatidylglycerophosphate (14-methylpentadecanoyl, iso-C16)  (cytosol)
   Genes: SKQ_RS04770 or SKQ_RS07645

83. isoheptadecanoyl-glycerol-3-phosphate O-acyltransferase (G3PATI17), EC 2.3.1.15
   Glycerol 3-phosphate + fa11coa, Iso-C17:0 CoA Isoheptadecanoyl-CoA => 1-isoheptadecanoyl-sn-glycerol 3-phosphate (15-methyl-hexadecanoyl, iso-C17) + CoA  (cytosol)
   Genes: SKQ_RS03700 and SKQ_RS13815

84. isoheptadecanoyl-1-acylglycerol-3-phosphate O-acyltransferase (ACOAAGPATI17), EC 2.3.1.51
   1-isoheptadecanoyl-sn-glycerol 3-phosphate (15-methyl-hexadecanoyl, iso-C17) + fa11coa, Iso-C17:0 CoA Isoheptadecanoyl-CoA => CoA + 1,2-diisoheptadecanoyl-sn-glycerol 3-phosphate (15-methyl-hexadecanoyl, iso-C17)  (cytosol)
   Genes: SKQ_RS06035

85. isoheptadecanoyl-phosphatidate cytidylyltransferase (DASYNI17), EC 2.7.7.41
   CTP + H+ + 1,2-diisoheptadecanoyl-sn-glycerol 3-phosphate (15-methyl-hexadecanoyl, iso-C17) => CDP-1,2-diisoheptadecanoylglycerol (15-methyl-hexadecanoyl, iso-C17) + Diphosphate  (cytosol)
   Genes: SKQ_RS10800

86. isoheptadecanoyl-CDPdiacylglycerolsn-glycerol-3-phosphate 3-phosphatidyltransferase (PGSAI17), EC 2.7.8.5
   CDP-1,2-diisoheptadecanoylglycerol (15-methyl-hexadecanoyl, iso-C17) + Glycerol 3-phosphate => CMP + H+ + Phosphatidylglycerophosphate (15-methyl-hexadecanoyl, iso-C17)  (cytosol)
   Genes: SKQ_RS04770 or SKQ_RS07645

87. isoheptadecanoyl-Phosphatidylglycerophosphate phosphohydrolase (PGPPI17), EC 3.1.3.27
   H2O + Phosphatidylglycerophosphate (15-methyl-hexadecanoyl, iso-C17) => Phosphatidylglycerol (15-methyl-hexadecanoyl, iso-C17) + phosphate  (cytosol)

88. isoheptadecanoyl-CDPdiacylglycerol-serine O-phosphatidyltransferase (PSSAI17), EC 2.7.8.8
   CDP-1,2-diisoheptadecanoylglycerol (15-methyl-hexadecanoyl, iso-C17) + L-serine => CMP + H+ + Phosphatidylserine (15-methyl-hexadecanoyl, iso-C17)  (cytosol)

89. isoheptadecanoyl-phosphatidylserine decarboxylase (PSDI17), EC 4.1.1.65
   H+ + Phosphatidylserine (15-methyl-hexadecanoyl, iso-C17) => CO2 + Phosphatidylethanolamine (15-methyl-hexadecanoyl, iso-C17)  (cytosol)

90. isoheptadecanoyl-phosphatidic acid phosphatase (PAI17P), EC 3.1.3.4
   H2O + 1,2-diisoheptadecanoyl-sn-glycerol 3-phosphate (15-methyl-hexadecanoyl, iso-C17) => 1,2-Diisoheptadecanoyl-sn-glycerol + phosphate  (cytosol)

91. isoheptadecanoyl-Diacylglycerol kinase (IHDGK), EC 2.7.1.107
   1,2-Diisoheptadecanoyl-sn-glycerol + ATP => ADP + H+ + 1,2-diisoheptadecanoyl-sn-glycerol 3-phosphate (15-methyl-hexadecanoyl, iso-C17)  (cytosol)
   Genes: SKQ_RS09915

92. glycerol-3-phosphate cytidylyltransferase (G3PCT), EC 2.7.7.39
   CTP + Glycerol 3-phosphate + H+ => CDPglycerol + Diphosphate  (cytosol)

93. Glycerol-3-Phosphate Dehydrogenase (NAD) (G3PD1), EC 1.1.1.94
   Glycerol 3-phosphate + NAD+ <=> Dihydroxyacetone phosphate + H+ + NADH  (cytosol)
   Genes: SKQ_RS09770 or SKQ_RS06940

94. glycerol-3-phosphate dehydrogenase (NADP) (G3PD2), EC 1.1.1.94
   Glycerol 3-phosphate + NADP+ => Dihydroxyacetone phosphate + H+ + NADPH  (cytosol)
   Genes: SKQ_RS09770 or SKQ_RS06940

95. glycerol 3 phosphate oxidase (G3PO), EC 1.1.3.21
   Glycerol 3-phosphate + O2 => Dihydroxyacetone phosphate + Hydrogen peroxide  (cytosol)
   Genes: SKQ_RS04755

96. Phosphatidylserine syntase (n-C18:0) (PSSA180), EC 2.7.8.8
   CDP-1,2-dioctadecanoylglycerol + L-serine => CMP + H+ + phosphatidylserine (dioctadecanoyl, n-C18:0)  (cytosol)

97. Phosphatidylserine decarboxylase (n-C18:0) (PSD180), EC 4.1.1.65
   H+ + phosphatidylserine (dioctadecanoyl, n-C18:0) => CO2 + phosphatidylethanolamine (dioctadecanoyl, n-C18:0)  (cytosol)

98. apolipoprotein N acyl transferase (APAT), EC 2.3.1.-
   Acetyl-CoA + H2O + 2,3,4,5-Tetrahydrodipicolinate <=> N Acetyl L 2 amino 6 oxopimelate + CoA  (cytosol)
   Genes: 1157466.3.942.peg

99. diacylglycerol kinase (n-C12:0) (DAGK120), EC 2.7.1.107
   1,2-Diacyl-sn-glycerol (didodecanoyl, n-C12:0) + ATP => ADP + H+ + 1,2-didodecanoyl-sn-glycerol 3-phosphate  (cytosol)
   Genes: SKQ_RS09915

100. diacylglycerol kinase (n-C14:0) (DAGK140), EC 2.7.1.107
   1,2-Diacyl-sn-glycerol (ditetradecanoyl, n-C14:0) + ATP => ADP + H+ + 1,2-ditetradecanoyl-sn-glycerol 3-phosphate  (cytosol)
   Genes: SKQ_RS09915

101. diacylglycerol kinase (n-C14:1) (DAGK141), EC 2.7.1.107
   1,2-Diacyl-sn-glycerol (ditetradec-7-enoyl, n-C14:1) + ATP => ADP + H+ + 1,2-ditetradec-7-enoyl-sn-glycerol 3-phosphate  (cytosol)
   Genes: SKQ_RS09915

102. diacylglycerol kinase (n-C16:0) (DAGK160), EC 2.7.1.107
   1,2-Diacyl-sn-glycerol (dihexadecanoyl, n-C16:0) + ATP => ADP + H+ + 1,2-dihexadecanoyl-sn-glycerol 3-phosphate  (cytosol)
   Genes: SKQ_RS09915

103. diacylglycerol kinase (n-C16:1) (DAGK161), EC 2.7.1.107
   1,2-Diacyl-sn-glycerol (dihexadec-9-enoyl, n-C16:1) + ATP => ADP + H+ + 1,2-dihexadec-9-enoyl-sn-glycerol 3-phosphate  (cytosol)
   Genes: SKQ_RS09915

104. diacylglycerol kinase (n-C18:0) (DAGK180), EC 2.7.1.107
   1,2-Diacyl-sn-glycerol (dioctadecanoyl, n-C18:0) + ATP => ADP + H+ + 1,2-dioctadecanoyl-sn-glycerol 3-phosphate  (cytosol)
   Genes: SKQ_RS09915

105. diacylglycerol kinase (n-C18:1) (DAGK181), EC 2.7.1.107
   1,2-Diacyl-sn-glycerol (dioctadec-11-enoyl, n-C18:1) + ATP => ADP + H+ + 1,2-dioctadec-11-enoyl-sn-glycerol 3-phosphate  (cytosol)
   Genes: SKQ_RS09915

106. Glycerophosphodiester Phosphodiesterase (Glycerophosphocholine) (GPDDA1), EC 3.1.4.2, 3.1.4.46
   sn-Glycero-3-phosphocholine + H2O => Choline + Glycerol 3-phosphate + H+  (cytosol)
   Genes: SKQ_RS11690 or SKQ_RS11695 or SKQ_RS15690 or SKQ_RS10575

107. Glycerophosphodiester phosphodiesterase (Glycerophosphoethanolamine) (GPDDA2), EC 3.1.4.46
   sn-Glycero-3-phosphoethanolamine + H2O => Ethanolamine + Glycerol 3-phosphate + H+  (cytosol)
   Genes: SKQ_RS15690 or SKQ_RS10575 or SKQ_RS11690 or SKQ_RS11695

108. Glycerophosphodiester phosphodiesterase (Glycerophosphoglycerol) (GPDDA4), EC 3.1.4.46
   Glycerophosphoglycerol + H2O => Glycerol 3-phosphate + Glycerol + H+  (cytosol)
   Genes: SKQ_RS15690 or SKQ_RS10575 or SKQ_RS11690 or SKQ_RS11695

109. anteisopentadecanoyl-Diacylglycerol kinase (IAPDGK), EC 2.7.1.107
   1,2-Dianteisopentadecanoyl-sn-glycerol + ATP => ADP + H+ + 1,2-dianteisopentadecanoyl-sn-glycerol 3-phosphate (12-methyl-tetradecanoyl, anteiso-C15)  (cytosol)
   Genes: SKQ_RS09915

110. isohexadecanoyl-Diacylglycerol kinase (IHXDGK), EC 2.7.1.107
   1,2-Diisohexadecanoyl-sn-glycerol + ATP => ADP + H+ + 1,2-diisohexadecanoyl-sn-glycerol 3-phosphate (14-methyl-pentadecanoyl, iso-C16)  (cytosol)
   Genes: SKQ_RS09915

111. isopentadecanoyl-Diacylglycerol kinase (IPDGK), EC 2.7.1.107
   1,2-Diisopentadecanoyl-sn-glycerol + ATP => ADP + H+ + 1,2-diisopentadecanoyl-sn-glycerol 3-phosphate (13-methyl-tetradecanoyl, iso-C15)  (cytosol)
   Genes: SKQ_RS09915

112. isotetradecanoyl-Diacylglycerol kinase (ITDGK), EC 2.7.1.107
   1,2-Diisotetradecanoyl-sn-glycerol + ATP => ADP + H+ + 1,2-diisotetradecanoyl-sn-glycerol 3-phosphate (12-methyl-tridecanoyl, iso-C14)  (cytosol)
   Genes: SKQ_RS09915